Cardiolipin Biosynthesis CL(22:5(4Z,7Z,10Z,13Z,16Z)/20:4(5Z,8Z,11Z,14Z)/16:1(9Z)/18:4(6Z,9Z,12Z,15Z)) (SMP0336766)

Organism: Mus musculus
Category: Metabolite Pathway / Metabolic

Summary:
Cardiolipin (CL) is an important component of the inner mitochondrial membrane where it constitutes about 20% of the total lipid composition. It is essential for the optimal function of numerous enzymes that are involved in mitochondrial energy metabolism (Wikipedia). Cardiolipin biosynthesis occurs mainly in the mitochondria, but there also exists an alternative synthesis route for CDP-diacylglycerol that takes place in the endoplasmic reticulum. This second route may supplement this pathway. All membrane-localized enzymes are coloured dark green in the image. First, dihydroxyacetone phosphate (or glycerone phosphate) from glycolysis is used by the cytosolic enzyme glycerol-3-phosphate dehydrogenase [NAD(+)] to synthesize sn-glycerol 3-phosphate. Second, the mitochondrial outer membrane enzyme glycerol-3-phosphate acyltransferase esterifies an acyl-group to the sn-1 position of sn-glycerol 3-phosphate to form 1-acyl-sn-glycerol 3-phosphate (lysophosphatidic acid or LPA). Third, the enzyme 1-acyl-sn-glycerol-3-phosphate acyltransferase converts LPA into phosphatidic acid (PA or 1,2-diacyl-sn-glycerol 3-phosphate) by esterifying an acyl-group to the sn-2 position of the glycerol backbone. PA is then transferred to the inner mitochondrial membrane to continue cardiolipin synthesis. Fourth, magnesium-dependent phosphatidate cytidylyltransferase catalyzes the conversion of PA into CDP-diacylglycerol. Fifth, CDP-diacylglycerol--glycerol-3-phosphate 3-phosphatidyltransferase synthesizes phosphatidylglycerophosphate (PGP). Sixth, phosphatidylglycerophosphatase and protein-tyrosine phosphatase dephosphorylates PGP to form phosphatidylglycerol (PG). Last, cardiolipin synthase catalyzes the synthesis of cardiolipin by transferring a phosphatidyl group from a second CDP-diacylglycerol to PG. It requires a divalent metal cation cofactor.

References:
PMID 3027100, PMID 3755721, PMID 3015943, PMID 1721057, PMID 16682971, PMID 16141072